Alternate Carbon source in an organism or community that the file does not name
Subsystem of iB21_1397 (pascalaldo/bigg_models_data), a genome-scale metabolic model of an organism or community that the file does not name. It holds 3 reactions and 5 genes.
The model file names no subsystems; reactions are grouped by the subsystem or pathway that their identifiers have in BiGG, VMH, KEGG or MetaCyc, so a group may be only a fragment of its pathway.

1. D Galactosamine transport via PEPPyr periplasm (GALAMPTSpp)
   D Galactosamine [periplasm] + Phosphoenolpyruvate [cytosol] -> D Galactosamine 6 phosphate [cytosol] + Pyruvate [cytosol]
   Genes: B21_02952 and B21_02956 and B21_02957 and B21_02958

2. N Acetyl D Galactosamine 6 phosphate isomerase (GALAM6PISO), EC 3.5.99, 5.3.1.-
   D Galactosamine 6 phosphate + H2O -> Ammonium + D Tagatose 6 phosphate  (cytosol)
   Genes: B21_02959

3. D Galactosamine 6 phosphate isomerase (ACGAL6PISO)
   N Acetyl D galactosamine 6 phosphate + H2O -> D Galactosamine 6 phosphate + Ammonium  (cytosol)
   Genes: B21_02959